De Novo Triacylglycerol Biosynthesis TG(20:4(5Z,8Z,11Z,14Z)/18:1(11Z)/20:4(8Z,11Z,14Z,17Z)) (PW175068)

Organism: Rattus norvegicus
Category: Metabolic
Propagated by homology from PW025687

Description:
A triglyceride (TG, triacylglycerol, TAG, or triacylglyceride) is an ester derived from glycerol and three fatty acids. Triglycerides are the main constituents of body fat in humans and other animals, as well as vegetable fat. They are also present in the blood to enable the bidirectional transference of adipose fat and blood glucose from the liver, and are a major component of human skin oils. (Wikipedia) De novo biosynthesis of triglycerides is also known as the phosphatidic acid pathway, and it is mainly associated with the liver and adipose tissue. All membrane-localized enzymes are coloured dark green in the image. First, dihydroxyacetone phosphate (or glycerone phosphate) from glycolysis is used by the cytosolic enzyme glycerol-3-phosphate dehydrogenase [NAD(+)] to synthesize sn-glycerol 3-phosphate. Second, the mitochondrial outer membrane enzyme glycerol-3-phosphate acyltransferase esterifies an acyl-group to the sn-1 position of sn-glycerol 3-phosphate to form 1-acyl-sn-glycerol 3-phosphate (lysophosphatidic acid or LPA). The next three steps are localized to the endoplasmic reticulum membrane. The enzyme 1-acyl-sn-glycerol-3-phosphate acyltransferase converts LPA into phosphatidic acid (1,2-diacyl-sn-glycerol 3-phosphate) by esterifying an acyl-group to the sn-2 position of the glycerol backbone. Next, magnesium-dependent phosphatidate phosphatase catalyzes the conversion of phosphatidic acid into diacylglycerol. Last, the enzyme diacylglycerol O-acyltransferase synthesizes triacylglycerol from diacylglycerol and a fatty acyl-CoA.

Reactions among these elements:
1. Dihydroxyacetone phosphate + NADH => Glycerol 3-phosphate + NAD; enzyme: Glycerol-3-phosphate dehydrogenase [NAD(+)], cytoplasmic
2. Arachidonyl-CoA + Glycerol 3-phosphate => Coenzyme A + LysoPA(20:4(5Z,8Z,11Z,14Z)/0:0); enzyme: Glycerol-3-phosphate acyltransferase (Gpat2)
3. LysoPA(20:4(5Z,8Z,11Z,14Z)/0:0) + cis-Vaccenoyl-CoA => Coenzyme A + PA(20:4(5Z,8Z,11Z,14Z)/18:1(11Z)); enzyme: 1-Acyl-sn-glycerol-3-phosphate acyltransferase
4. PA(20:4(5Z,8Z,11Z,14Z)/18:1(11Z)) + Water => DG(20:4(5Z,8Z,11Z,14Z)/18:1(11Z)/0:0) + Phosphate; enzyme: Phosphatidate phosphatase
5. DG(20:4(5Z,8Z,11Z,14Z)/18:1(11Z)/0:0) + Eicosatetraenoyl-CoA => TG(20:4(5Z,8Z,11Z,14Z)/18:1(11Z)/20:4(8Z,11Z,14Z,17Z)) + Coenzyme A; enzyme: Diacylglycerol O-acyltransferase

Proteins:
Glycerol-3-phosphate dehydrogenase [NAD(+)], cytoplasmic (Gpd1, Q5I0F4)

Metabolites:
Arachidonyl-CoA; cis-Vaccenoyl-CoA; Coenzyme A; DG(20:4(5Z,8Z,11Z,14Z)/18:1(11Z)/0:0); Dihydroxyacetone phosphate; Eicosatetraenoyl-CoA; Glycerol 3-phosphate; Hydrogen Ion; LysoPA(20:4(5Z,8Z,11Z,14Z)/0:0); NAD; NADH; PA(20:4(5Z,8Z,11Z,14Z)/18:1(11Z)); Phosphate; TG(20:4(5Z,8Z,11Z,14Z)/18:1(11Z)/20:4(8Z,11Z,14Z,17Z)); Water